Pathway: Glycine, serine and threonine metabolism - Corallococcus macrosporus DSM 14697
KEGG pathway mmas00260
Organism: Corallococcus macrosporus DSM 14697 (Prokaryotes > Bacteria > Myxococcota > Corallococcus)
Genes are placed on KEGG's reference pathway by orthology. The organism may not use every step.
Class: Metabolism > Amino acid metabolism

Threonine biosynthesis, aspartate => homoserine => threonine (module M00018, complete in this genome)
Step 1: L-Aspartate => 4-Phospho-L-aspartate. ATP + L-Aspartate <=> ADP + 4-Phospho-L-aspartate (R00480, EC 2.7.2.4). Catalysed by aspartate kinase: MYMAC_004768, MYMAC_003407; bifunctional aspartokinase / homoserine dehydrogenase 1: MYMAC_002250, MYMAC_000993.
Step 2: 4-Phospho-L-aspartate => L-Aspartate 4-semialdehyde. L-Aspartate 4-semialdehyde + Orthophosphate + NADP+ <=> 4-Phospho-L-aspartate + NADPH + H+ (R02291, EC 1.2.1.11). Catalysed by aspartate-semialdehyde dehydrogenase: MYMAC_002998, MYMAC_002521.
Step 3: L-Aspartate 4-semialdehyde <=> L-Homoserine. L-Homoserine + NAD+ <=> L-Aspartate 4-semialdehyde + NADH + H+ (R01773, EC 1.1.1.3). Catalysed by bifunctional aspartokinase / homoserine dehydrogenase 1: MYMAC_002250, MYMAC_000993. Alternatively: L-Homoserine + NADP+ <=> L-Aspartate 4-semialdehyde + NADPH + H+ (R01775, EC 1.1.1.3). Catalysed by bifunctional aspartokinase / homoserine dehydrogenase 1: MYMAC_002250, MYMAC_000993.
Step 4: L-Homoserine => O-Phospho-L-homoserine. ATP + L-Homoserine <=> ADP + O-Phospho-L-homoserine (R01771, EC 2.7.1.39). Catalysed by homoserine kinase type II: MYMAC_002482.
Step 5: O-Phospho-L-homoserine => L-Threonine. O-Phospho-L-homoserine + H2O <=> L-Threonine + Orthophosphate (R01466, EC 4.2.3.1). Catalysed by threonine synthase: MYMAC_003362.

Serine biosynthesis, glycerate-3P => serine (module M00020, complete in this genome)
Step 1: 3-Phospho-D-glycerate <=> 3-Phosphonooxypyruvate. 3-Phospho-D-glycerate + NAD+ <=> 3-Phosphonooxypyruvate + NADH + H+ (R01513, EC 1.1.1.95). Catalysed by D-3-phosphoglycerate dehydrogenase / 2-oxoglutarate reductase: MYMAC_006089.
Step 2: 3-Phosphonooxypyruvate <=> O-Phospho-L-serine. O-Phospho-L-serine + 2-Oxoglutarate <=> 3-Phosphonooxypyruvate + L-Glutamate (R04173, EC 2.6.1.52). Catalysed by phosphoserine aminotransferase: MYMAC_004830.
Step 3: O-Phospho-L-serine => L-Serine. O-Phospho-L-serine + H2O <=> L-Serine + Orthophosphate (R00582, EC 3.1.3.3). Catalysed by phosphoserine phosphatase: MYMAC_001120.

Glycine cleavage system (module M00621, complete in this genome)
Step 1: Glycine + Lipoylprotein <=> [Protein]-S8-aminomethyldihydrolipoyllysine + CO2 (R03425, EC 1.4.4.2). Catalysed by glycine cleavage system P protein (glycine dehydrogenase): MYMAC_002990.
Step 2: [Protein]-S8-aminomethyldihydrolipoyllysine + Tetrahydrofolate <=> Dihydrolipoylprotein + 5,10-Methylenetetrahydrofolate + Ammonia (R04125, EC 2.1.2.10). Catalysed by glycine cleavage system T protein (aminomethyltransferase): MYMAC_002988.
Step 3: Dihydrolipoylprotein => Lipoylprotein. Dihydrolipoylprotein + NAD+ <=> Lipoylprotein + NADH + H+ (R03815, EC 1.8.1.4). Catalysed by dihydrolipoyl dehydrogenase: MYMAC_004129.
Step 4: From the substrate of step 2: Glycine + Tetrahydrofolate => Ammonia + 5,10-Methylenetetrahydrofolate. Glycine + Tetrahydrofolate + NAD+ <=> 5,10-Methylenetetrahydrofolate + Ammonia + CO2 + NADH + H+ (R01221, EC 1.4.1.27). Catalysed by glycine cleavage system P protein (glycine dehydrogenase): MYMAC_002990; dihydrolipoyl dehydrogenase: MYMAC_004129; glycine cleavage system T protein (aminomethyltransferase): MYMAC_002988; glycine cleavage system H protein: MYMAC_002989.

Cysteine biosynthesis, homocysteine + serine => cysteine (module M00338, complete in this genome)
Step 1: L-Serine + L-Homocysteine => L-Cystathionine. L-Serine + L-Homocysteine <=> L-Cystathionine + H2O (R01290, EC 4.2.1.22). Catalysed by cystathionine beta-synthase: MYMAC_002095.
Step 2: L-Cystathionine <=> L-Cysteine. L-Cystathionine + H2O <=> L-Cysteine + Ammonia + 2-Oxobutanoate (R01001, EC 4.4.1.1). Catalysed by cystathionine gamma-lyase: MYMAC_002090.

Further reactions
Glycine <=> L-Serine. 5,10-Methylenetetrahydrofolate + Glycine + H2O <=> Tetrahydrofolate + L-Serine (R00945, EC 2.1.2.1). Catalysed by glycine hydroxymethyltransferase: MYMAC_004664.
L-Serine => Pyruvate. L-Serine <=> Pyruvate + Ammonia (R00220, EC 4.3.1.17, 4.3.1.19). Catalysed by L-serine dehydratase: MYMAC_005929; threonine dehydratase: MYMAC_005653.
L-2,4-Diaminobutanoate => 1,3-Diaminopropane. L-2,4-Diaminobutanoate <=> 1,3-Diaminopropane + CO2 (R07650, EC 4.1.1.86). Catalysed by L-2,4-diaminobutyrate decarboxylase: MYMAC_006476.
L-Threonine <=> Glycine. L-Threonine <=> Glycine + Acetaldehyde (R00751, EC 4.1.2.48). Catalysed by threonine aldolase: MYMAC_001434.
Glycine <=> L-2-Amino-3-oxobutanoic acid. Acetyl-CoA + Glycine <=> CoA + L-2-Amino-3-oxobutanoic acid (R00371, EC 2.3.1.29). Catalysed by glycine C-acetyltransferase: MYMAC_002532.
Glycine <=> Glyoxylate. Glycine + 2-Oxoglutarate <=> Glyoxylate + L-Glutamate (R00372, EC 2.6.1.44). Catalysed by alanine-glyoxylate transaminase / serine-glyoxylate transaminase / serine-pyruvate transaminase: MYMAC_000283.
Glycine <=> L-Allothreonine. L-Allothreonine <=> Glycine + Acetaldehyde (R06171, EC 4.1.2.48). Catalysed by threonine aldolase: MYMAC_001434.
L-Allothreonine => L-2-Amino-3-oxobutanoic acid. L-Allothreonine + NADP+ <=> L-2-Amino-3-oxobutanoic acid + NADPH + H+ (R10851, EC 1.1.1.381). Catalysed by 3-hydroxy acid dehydrogenase / malonic semialdehyde reductase: MYMAC_006564.
Glycine => N,N-Dimethylglycine. 2 S-Adenosyl-L-methionine + Glycine <=> 2 S-Adenosyl-L-homocysteine + N,N-Dimethylglycine (R10060, EC 2.1.1.156). Catalysed by glycine/sarcosine N-methyltransferase: MYMAC_006774.
L-Threonine => 2-Oxobutanoate. L-Threonine <=> 2-Oxobutanoate + Ammonia (R00996, EC 4.3.1.19). Catalysed by threonine dehydratase: MYMAC_005653.
L-Serine <=> Hydroxypyruvate. L-Serine + Pyruvate <=> Hydroxypyruvate + L-Alanine (R00585, EC 2.6.1.51). Catalysed by alanine-glyoxylate transaminase / serine-glyoxylate transaminase / serine-pyruvate transaminase: MYMAC_000283.
L-Serine <=> Glycine. L-Serine + Glyoxylate <=> Hydroxypyruvate + Glycine (R00588, EC 2.6.1.45). Catalysed by alanine-glyoxylate transaminase / serine-glyoxylate transaminase / serine-pyruvate transaminase: MYMAC_000283.
L-Serine => L-Cysteine. L-Serine + Hydrogen sulfide <=> L-Cysteine + H2O (R00891, EC 4.2.1.22). Catalysed by cystathionine beta-synthase: MYMAC_002095.
L-Serine => Phosphatidylserine. CDP-diacylglycerol + L-Serine <=> CMP + Phosphatidylserine (R01800, EC 2.7.8.8). Catalysed by CDP-diacylglycerol---serine O-phosphatidyltransferase: MYMAC_001439, MYMAC_002865.
L-Serine => L-Tryptophan. L-Serine + Indoleglycerol phosphate <=> L-Tryptophan + D-Glyceraldehyde 3-phosphate + H2O (R02722, EC 4.2.1.20). Catalysed by tryptophan synthase alpha chain: MYMAC_005851; tryptophan synthase beta chain: MYMAC_005850.
D-Glycerate => 2-Phospho-D-glycerate. D-Glycerate + ATP <=> 2-Phospho-D-glycerate + ADP (R08572, EC 2.7.1.165). Catalysed by glycerate 2-kinase: MYMAC_005367.
2-Phospho-D-glycerate <=> 3-Phospho-D-glycerate (R01518, EC 5.4.2.11, 5.4.2.12). Catalysed by 2,3-bisphosphoglycerate-dependent phosphoglycerate mutase: MYMAC_005330; 2,3-bisphosphoglycerate-independent phosphoglycerate mutase: MYMAC_001242, MYMAC_002656; 2,3-bisphosphoglycerate-dependent phosphoglycerate mutase: MYMAC_002533.

Modules complete in this genome
Serine biosynthesis, glycerate-3P => serine (M00020)
Cysteine biosynthesis, homocysteine + serine => cysteine (M00338)
Threonine biosynthesis, aspartate => homoserine => threonine (M00018)
Glycine cleavage system (M00621)
